One subsystem of 1899017.0 (lanl/friendlyNets), a genome-scale metabolic model of Candidatus Melainabacteria bacterium MEL.A1: 11 reactions and 1 gene.
The model file names no subsystems; reactions are grouped by the subsystem or pathway that their identifiers have in BiGG, VMH, KEGG or MetaCyc, so a group may be only a fragment of its pathway.

- 2-Oxoglutarate + L-Tyrosine <=> L-Glutamate + p-hydroxyphenylpyruvate in the cytosol. L-Tyrosine:2-oxoglutarate aminotransferase (EC 2.6.1.1, 2.6.1.5, 2.6.1.57), encoded by AOR38849.1.
- Chorismate => 4-Hydroxybenzoate + Pyruvate in the cytosol. chorismate pyruvate-lyase (4-hydroxybenzoate-forming) (EC 4.1.3.40), no gene assigned.
- 4-Hydroxybenzoate + Farnesylfarnesylgeraniol => 3-Octaprenyl-4-hydroxybenzoate + PPi + H+ in the cytosol. all-trans-octaprenyl-diphosphate:4-hydroxybenzoate 3-octaprenyltransferase (EC 2.5.1.-, 2.5.1.39), no gene assigned.
- Chorismate => Isochorismate in the cytosol. Chorismate hydroxymutase (EC 5.4.4.2, 5.4.99.6), no gene assigned.
- 2-Oxoglutarate + H+ + Isochorismate => CO2 + 2-Succinyl-5-enolpyruvyl-6-hydroxy-3-cyclohexene-1-carboxylate in the cytosol. 2-succinyl-5-enolpyruvyl-6-hydroxy-3-cyclohexene-1-carboxylate synthase (EC 2.2.1.9), no gene assigned.
- 2-Succinyl-5-enolpyruvyl-6-hydroxy-3-cyclohexene-1-carboxylate => SHCHC + Pyruvate in the cytosol. 2-succinyl-6-hydroxy-2,4-cyclohexadiene-1-carboxylate synthase (EC 4.2.99.20), no gene assigned.
- SHCHC => H2O + Succinylbenzoate in the cytosol. (1R,6R)-6-hydroxy-2-succinylcyclohexa-2,4-diene-1-carboxylate hydrolyase (2-succinylbenzoate-forming) (EC 4.2.1.113), no gene assigned.
- Succinylbenzoate + ATP + CoA => PPi + AMP + H+ + Succinylbenzoyl-CoA in the cytosol. O-Succinylbenzoate:CoA ligase (AMP-forming) (EC 6.2.1.26), no gene assigned.
- 2-Octaprenyl-6-methoxyphenol + NADPH + O2 => H2O + NADP + H+ + 2-Octaprenyl-6-methoxy-1,4-benzoquinone in the cytosol. rxn03396 (EC 1.14.13.-), no gene assigned.
- 2-Octaprenyl-6-methoxy-1,4-benzoquinone + S-Adenosyl-L-methionine => 2-Octaprenyl-3-methyl-6-methoxy-1,4-benzoquinone + S-Adenosyl-homocysteine + H+ in the cytosol. rxn03397_c0 (EC 2.1.1.201), no gene assigned.
- NADPH + O2 + H+ + 2-Octaprenyl-3-methyl-6-methoxy-1,4-benzoquinone => 2-Octaprenyl-3-methyl-5-hydroxy-6-methoxy-1,4-benzoquinone + H2O + NADP in the cytosol. 2-Octaprenyl-3-methyl-6-methoxy-1,4-benzoquinone ,NADPH2:oxygen oxidoreductase (EC 1.14.13.-), no gene assigned.

Subsystem: Ubiquinone and other terpenoid-quinone biosynthesis